One subsystem of Model Exported from COBRA Toolbox (hongzhonglu/yeast_GEM_multi_omics_analysis), a genome-scale metabolic model of Saccharomyces cerevisiae S288C: 32 reactions and 1 gene.

- diglyceride (1-16:0, 2-16:1) (s_2967) <=> diglyceride (1-16:0, 2-16:1) (s_2996) in the cytoplasm. diglyceride (1-16:0, 2-16:1) transport, ER membrane-Golgi membrane, no gene assigned.
- diglyceride (1-16:1, 2-16:1) (s_2969) <=> diglyceride (1-16:1, 2-16:1) (s_3000) in the cytoplasm. diglyceride (1-16:1, 2-16:1) transport, ER membrane-Golgi membrane, no gene assigned.
- diglyceride (1-18:0, 2-16:1) (s_2971) <=> diglyceride (1-18:0, 2-16:1) (s_3004) in the cytoplasm. diglyceride (1-18:0, 2-16:1) transport, ER membrane-Golgi membrane, no gene assigned.
- diglyceride (1-18:1, 2-16:1) (s_2973) <=> diglyceride (1-18:1, 2-16:1) (s_3008) in the cytoplasm. diglyceride (1-18:1, 2-16:1) transport, ER membrane-Golgi membrane, no gene assigned.
- diglyceride (1-16:0, 2-18:1) (s_2968) <=> diglyceride (1-16:0, 2-18:1) (s_2998) in the cytoplasm. diglyceride (1-16:0, 2-18:1) transport, ER membrane-Golgi membrane, no gene assigned.
- diglyceride (1-16:1, 2-18:1) (s_2970) <=> diglyceride (1-16:1, 2-18:1) (s_3002) in the cytoplasm. diglyceride (1-16:1, 2-18:1) transport, ER membrane-Golgi membrane, no gene assigned.
- diglyceride (1-18:0, 2-18:1) (s_2972) <=> diglyceride (1-18:0, 2-18:1) (s_3006) in the cytoplasm. diglyceride (1-18:0, 2-18:1) transport, ER membrane-Golgi membrane, no gene assigned.
- diglyceride (1-18:1, 2-18:1) (s_2974) <=> diglyceride (1-18:1, 2-18:1) (s_3010) in the cytoplasm. diglyceride (1-18:1, 2-18:1) transport, ER membrane-Golgi membrane, no gene assigned.
- phosphatidate (1-16:0, 2-16:1) (s_2954) <=> phosphatidate (1-16:0, 2-16:1) (s_2993) in the cytoplasm. phosphatidate (1-16:0, 2-16:1) transport, ER membrane-Golgi membrane, no gene assigned.
- phosphatidate (1-16:1, 2-16:1) (s_2956) <=> phosphatidate (1-16:1, 2-16:1) (s_2999) in the cytoplasm. phosphatidate (1-16:1, 2-16:1) transport, ER membrane-Golgi membrane, no gene assigned.
- phosphatidate (1-18:0, 2-16:1) (s_2958) <=> phosphatidate (1-18:0, 2-16:1) (s_3003) in the cytoplasm. phosphatidate (1-18:0, 2-16:1) transport, ER membrane-Golgi membrane, no gene assigned.
- phosphatidate (1-18:1, 2-16:1) (s_2960) <=> phosphatidate (1-18:1, 2-16:1) (s_3007) in the cytoplasm. phosphatidate (1-18:1, 2-16:1) transport, ER membrane-Golgi membrane, no gene assigned.
- phosphatidate (1-16:0, 2-18:1) (s_2955) <=> phosphatidate (1-16:0, 2-18:1) (s_2997) in the cytoplasm. phosphatidate (1-16:0, 2-18:1) transport, ER membrane-Golgi membrane, no gene assigned.
- phosphatidate (1-16:1, 2-18:1) (s_2957) <=> phosphatidate (1-16:1, 2-18:1) (s_3001) in the cytoplasm. phosphatidate (1-16:1, 2-18:1) transport, ER membrane-Golgi membrane, no gene assigned.
- phosphatidate (1-18:0, 2-18:1) (s_2959) <=> phosphatidate (1-18:0, 2-18:1) (s_3005) in the cytoplasm. phosphatidate (1-18:0, 2-18:1) transport, ER membrane-Golgi membrane, no gene assigned.
- phosphatidate (1-18:1, 2-18:1) (s_2961) <=> phosphatidate (1-18:1, 2-18:1) (s_3009) in the cytoplasm. phosphatidate (1-18:1, 2-18:1) transport, ER membrane-Golgi membrane, no gene assigned.
- 1-phosphatidyl-1D-myo-inositol (1-16:0, 2-16:1) (s_3118) <=> 1-phosphatidyl-1D-myo-inositol (1-16:0, 2-16:1) (s_3358) in the cytoplasm. 1-phosphatidyl-1D-myo-inositol (1-16:0, 2-16:1) transport, ER membrane-Golgi membrane, no gene assigned.
- 1-phosphatidyl-1D-myo-inositol (1-16:1, 2-16:1) (s_3119) <=> 1-phosphatidyl-1D-myo-inositol (1-16:1, 2-16:1) (s_3362) in the cytoplasm. 1-phosphatidyl-1D-myo-inositol (1-16:1, 2-16:1) transport, ER membrane-Golgi membrane, no gene assigned.
- 1-phosphatidyl-1D-myo-inositol (1-18:0, 2-16:1) (s_3120) <=> 1-phosphatidyl-1D-myo-inositol (1-18:0, 2-16:1) (s_3364) in the cytoplasm. 1-phosphatidyl-1D-myo-inositol (1-18:0, 2-16:1) transport, ER membrane-Golgi membrane, no gene assigned.
- 1-phosphatidyl-1D-myo-inositol (1-18:1, 2-16:1) (s_3121) <=> 1-phosphatidyl-1D-myo-inositol (1-18:1, 2-16:1) (s_3366) in the cytoplasm. 1-phosphatidyl-1D-myo-inositol (1-18:1, 2-16:1) transport, ER membrane-Golgi membrane, no gene assigned.
- 1-phosphatidyl-1D-myo-inositol (1-16:0, 2-18:1) (s_3122) <=> 1-phosphatidyl-1D-myo-inositol (1-16:0, 2-18:1) (s_3368) in the cytoplasm. 1-phosphatidyl-1D-myo-inositol (1-16:0, 2-18:1) transport, ER membrane-Golgi membrane, no gene assigned.
- 1-phosphatidyl-1D-myo-inositol (1-16:1, 2-18:1) (s_3123) <=> 1-phosphatidyl-1D-myo-inositol (1-16:1, 2-18:1) (s_3370) in the cytoplasm. 1-phosphatidyl-1D-myo-inositol (1-16:1, 2-18:1) transport, ER membrane-Golgi membrane, no gene assigned.
- 1-phosphatidyl-1D-myo-inositol (1-18:0, 2-18:1) (s_3124) <=> 1-phosphatidyl-1D-myo-inositol (1-18:0, 2-18:1) (s_3372) in the cytoplasm. 1-phosphatidyl-1D-myo-inositol (1-18:0, 2-18:1) transport, ER membrane-Golgi membrane, no gene assigned.
- 1-phosphatidyl-1D-myo-inositol (1-18:1, 2-18:1) (s_3125) <=> 1-phosphatidyl-1D-myo-inositol (1-18:1, 2-18:1) (s_3374) in the cytoplasm. 1-phosphatidyl-1D-myo-inositol (1-18:1, 2-18:1) transport, ER membrane-Golgi membrane, no gene assigned.
- phosphatidylethanolamine (1-16:0, 2-16:1) (s_3148) <=> phosphatidylethanolamine (1-16:0, 2-16:1) (s_3181) in the cytoplasm. phosphatidylethanolamine (1-16:0, 2-16:1) transport, Golgi membrane-ER membrane, encoded by DRS2 [YAL026C].
- phosphatidylethanolamine (1-16:1, 2-16:1) (s_3150) <=> phosphatidylethanolamine (1-16:1, 2-16:1) (s_3185) in the cytoplasm. phosphatidylethanolamine (1-16:1, 2-16:1) transport, Golgi membrane-ER membrane, encoded by DRS2 [YAL026C].
- phosphatidylethanolamine (1-18:0, 2-16:1) (s_3152) <=> phosphatidylethanolamine (1-18:0, 2-16:1) (s_3187) in the cytoplasm. phosphatidylethanolamine (1-18:0, 2-16:1) transport, Golgi membrane-ER membrane, encoded by DRS2 [YAL026C].
- phosphatidylethanolamine (1-18:1, 2-16:1) (s_3154) <=> phosphatidylethanolamine (1-18:1, 2-16:1) (s_3189) in the cytoplasm. phosphatidylethanolamine (1-18:1, 2-16:1) transport, Golgi membrane-ER membrane, encoded by DRS2 [YAL026C].
- phosphatidylethanolamine (1-16:0, 2-18:1) (s_3156) <=> phosphatidylethanolamine (1-16:0, 2-18:1) (s_3191) in the cytoplasm. phosphatidylethanolamine (1-16:0, 2-18:1) transport, Golgi membrane-ER membrane, encoded by DRS2 [YAL026C].
- phosphatidylethanolamine (1-16:1, 2-18:1) (s_3158) <=> phosphatidylethanolamine (1-16:1, 2-18:1) (s_3193) in the cytoplasm. phosphatidylethanolamine (1-16:1, 2-18:1) transport, Golgi membrane-ER membrane, encoded by DRS2 [YAL026C].
- phosphatidylethanolamine (1-18:0, 2-18:1) (s_3160) <=> phosphatidylethanolamine (1-18:0, 2-18:1) (s_3195) in the cytoplasm. phosphatidylethanolamine (1-18:0, 2-18:1) transport, Golgi membrane-ER membrane, encoded by DRS2 [YAL026C].
- phosphatidylethanolamine (1-18:1, 2-18:1) (s_3162) <=> phosphatidylethanolamine (1-18:1, 2-18:1) (s_3197) in the cytoplasm. phosphatidylethanolamine (1-18:1, 2-18:1) transport, Golgi membrane-ER membrane, encoded by DRS2 [YAL026C].

Subsystem: Transport [erm, gm]